# Cardiolipin Biosynthesis CL(18:2(9Z,12Z)/20:3(11Z,14Z,17Z)/16:0/18:2(9Z,12Z)) (SMP0218134)

Organism: Homo sapiens
Category: Metabolic

## Description
Cardiolipin (CL) is an important component of the inner mitochondrial membrane where it constitutes about 20% of the total lipid composition. It is essential for the optimal function of numerous enzymes that are involved in mitochondrial energy metabolism (Wikipedia). Cardiolipin biosynthesis occurs mainly in the mitochondria, but there also exists an alternative synthesis route for CDP-diacylglycerol that takes place in the endoplasmic reticulum. This second route may supplement this pathway. All membrane-localized enzymes are coloured dark green in the image. First, dihydroxyacetone phosphate (or glycerone phosphate) from glycolysis is used by the cytosolic enzyme glycerol-3-phosphate dehydrogenase [NAD(+)] to synthesize sn-glycerol 3-phosphate. Second, the mitochondrial outer membrane enzyme glycerol-3-phosphate acyltransferase esterifies an acyl-group to the sn-1 position of sn-glycerol 3-phosphate to form 1-acyl-sn-glycerol 3-phosphate (lysophosphatidic acid or LPA). Third, the enzyme 1-acyl-sn-glycerol-3-phosphate acyltransferase converts LPA into phosphatidic acid (PA or 1,2-diacyl-sn-glycerol 3-phosphate) by esterifying an acyl-group to the sn-2 position of the glycerol backbone. PA is then transferred to the inner mitochondrial membrane to continue cardiolipin synthesis. Fourth, magnesium-dependent phosphatidate cytidylyltransferase catalyzes the conversion of PA into CDP-diacylglycerol. Fifth, CDP-diacylglycerol--glycerol-3-phosphate 3-phosphatidyltransferase synthesizes phosphatidylglycerophosphate (PGP). Sixth, phosphatidylglycerophosphatase and protein-tyrosine phosphatase dephosphorylates PGP to form phosphatidylglycerol (PG). Last, cardiolipin synthase catalyzes the synthesis of cardiolipin by transferring a phosphatidyl group from a second CDP-diacylglycerol to PG. It requires a divalent metal cation cofactor.

## References
PMID 16678169, PMID 21173190, PMID 22409430, PMID 16460752, PMID 24549054, PMID 7772607, PMID 14702039, PMID 17974005